IMPSYN-HIGH-HCO3 in an organism or community that the file does not name
Subsystem of PC (cumbof/muODE), a genome-scale metabolic model of an organism or community that the file does not name. It holds 3 reactions and 2 genes.

1. N6-(1,2-dicarboxyethyl)AMP AMP-lyase (fumarate-forming), EC 4.3.2.2
   Adenylosuccinate ⇌ AMP + Fumarate  (cytosol)
   Genes: CP102288_1_1788

2. 1-(5'-Phosphoribosyl)-5-amino-4-(N-succinocarboxamide)-imidazole AMP-lyase, EC 4.3.2.2
   SAICAR ⇌ H+ + Fumarate + AICAR  (cytosol)
   Genes: CP102288_1_1788

3. 1-(5-Phosphoribosyl)-5-amino-4-carboxyimidazole:L-aspartate ligase (ADP-forming), EC 6.3.2.6
   ATP + L-Aspartate + 5'-Phosphoribosyl-4-carboxy-5-aminoimidazole → H+ + ADP + Phosphate + SAICAR  (cytosol)
   Genes: CP102288_1_1532